reduced_model_S13 (LewisLabUCSD/iCHO3K): FATTY ACID METABOLISM (part 2 of 7)
Organism: an organism or community that the file does not name
1270 reactions and 128 genes.

187. Beta oxidation of long chain fatty acid (FAOXC140120m)
   h2o + CoA + NAD+ + FAD + tetradecanoyl-coa (n-c14:0coa) → acetyl-coa + H+ + NADH + FADH2 + dodecanoyl-coa (n-c12:0coa)  (mitochondrion)
   Genes: Acadl and (Echs1 or Hadh or Hadha) and (Acaa2 or Hadhb)

188. Medium-Chain Acyl Coenzyme A Dehydrogenase (HMR_3128)
   FAD + tetradecanoyl-coa (n-c14:0coa) → FADH2 + (2e)-tetradecenoyl coenzyme a  (mitochondrion)
   Genes: Acadvl or Acadl or Acadm or Acad9

189. acyl-CoA dehydrogenase (n-C16:0) (HMR_3121)
   FAD + palmitoyl-coa (n-c16:0coa) → FADH2 + trans-hexadec-2-enoyl-coa  (mitochondrion)
   Genes: Acadm or Acadl or Acadvl or Acad9

190. 3-hydroxyacyl-CoA dehydratase (n-C16:0) (3HAD160m)
   h2o + trans-hexadec-2-enoyl-coa ⇌ (s)-3-hydroxyhexadecanoyl-coa  (mitochondrion)
   Genes: Hadha

191. 3-hydroxyacyl-CoA dehydrogenase (n-C16:0) (3HDH160m)
   NAD+ + (s)-3-hydroxyhexadecanoyl-coa → H+ + NADH + 3-oxohexadecanoyl-coa  (mitochondrion)
   Genes: Hsd17b10 or Hadha or Hadh

192. Beta Oxidation Fatty Acid (FAOXC161802m)
   4 h2o + 4 CoA + 4 NAD+ + 3 FAD + trans-hexadec-2-enoyl-coa → 4 acetyl-coa + 4 H+ + 4 NADH + 3 FADH2 + octanoyl-coa (n-c8:0coa)  (mitochondrion)
   Genes: Acadm or Acads

193. Trans-Hexadec-2-Enoyl Coenzyme A Reductase (r0309)
   NADP+ + palmitoyl-coa (n-c16:0coa) ⇌ H+ + NADPH + trans-hexadec-2-enoyl-coa  (mitochondrion)
   Genes: Pecr or Mecr

194. Palmitoyl Coenzyme A:Oxygen 2-Oxidoreductase (r0310)
   FAD + palmitoyl-coa (n-c16:0coa) → FADH2 + trans-hexadec-2-enoyl-coa  (mitochondrion)
   Genes: Acadvl or Acadl or Acadm

195. Fatty Acid Beta Oxidation (C18->C18Oh), Mitochondrial (FAOXC18C18OHm)
   h2o + FAD + stearoyl-coa (n-c18:0coa) → FADH2 + 3-hydroxyoctadecanoyl-coa(4-)  (mitochondrion)
   Genes: (Acadl or Acadvl) and Hadha

196. 3-hydroxyacyl-CoA dehydratase (n-C18:0) (HMR_3116)
   h2o + trans-octadec-2-enoyl-coa ⇌ 3-hydroxyoctadecanoyl-coa(4-)  (mitochondrion)
   Genes: Hadha

197. 3-hydroxyacyl-CoA dehydrogenase (n-C18:0) (HMR_3117)
   NAD+ + 3-hydroxyoctadecanoyl-coa(4-) → H+ + NADH + 3-oxooctadecanoyl-coa(4-)  (mitochondrion)
   Genes: Hadha or Hadh

198. acetyl-CoA C-acyltransferase (n-C18:0) (HMR_3118)
   CoA + 3-oxooctadecanoyl-coa(4-) → acetyl-coa + palmitoyl-coa (n-c16:0coa)  (mitochondrion)
   Genes: Acaa2 or Hadhb

199. Transport of (S)-3-Hydroxyoctadecanoyl Coenzyme A from Mitochondria into the Cytosol (HOCDACBP)
   3-hydroxyoctadecanoyl-coa(4-) [mitochondrion] ⇌ 3-hydroxyoctadecanoyl-coa(4-) [cytosol]
   Genes: Dbi

200. Very-Long-Chain (3R)-3-Hydroxyacyl Coenzyme A Dehydratase (HMR_2193)
   3-hydroxyoctadecanoyl-coa(4-) → h2o + trans-octadec-2-enoyl-coa  (cytosol)
   Genes: Hacd3 or Higd2a or Hacd1 or Hacd4 or Hacd2

201. acyl-CoA thioesterase (C18:12) (ACOATE1812)
   h2o + trans-octadec-2-enoyl-coa → H+ + CoA + elaidic acid  (cytosol)
   Genes: Acot7 or Acot11 or Acot13 or Acot12 or Them4

202. fatty-acid--CoA ligase (FACOAL1813)
   atp c10h12n5o13p3 + CoA + elaidic acid → amp c10h12n5o7p + diphosphate + trans-octadec-2-enoyl-coa  (cytosol)
   Genes: Acsl1 or Acsl3 or Acsbg1 or Acsl4 or Acsl6 or LOC100772169 or Acsbg2 or Acsl5 or LOC100773414 or Slc27a3

203. carnitine O-palmitoyltransferase (ELAIDCPT1)
   l-carnitine + trans-octadec-2-enoyl-coa ⇌ CoA + elaidic carnitine  (cytosol)
   Genes: Cpt1c or Cpt1b or Cpt1a

204. transport into the mitochondria (carnitine) (ELAIDCRNt)
   elaidic carnitine [cytosol] → elaidic carnitine [mitochondrion]
   Genes: Slc25a20

205. Carnitine O-Palmitoyltransferase (HMR_2666)
   l-carnitine + 9e-octadecenoic acid ⇌ CoA + elaidic carnitine  (cytosol)
   Genes: Cpt1a or Cpt1c or Cpt1b

206. Long-Chain-Fatty-Acid Coenzyme A Ligase (HMR_0267)
   atp c10h12n5o13p3 + CoA + elaidic acid ⇌ amp c10h12n5o7p + diphosphate + 9e-octadecenoic acid  (cytosol)
   Genes: Acsl4 or Acsbg1 or Acsl3 or Acsbg2 or Slc27a2 or Acsl1 or Acsl6 or Acsl5

207. Palmitoyl Coenzyme A Hydrolase (HMR_0268)
   h2o + 9e-octadecenoic acid → H+ + CoA + elaidic acid  (cytosol)
   Genes: LOC100753222 or LOC100753824 or Acot7 or Baat or LOC100756541 or Them5 or Them4 or LOC100772859 or LOC100773433 or LOC118238884

208. acyl-CoA dehydrogenase (n-C18:0) (HMR_3115)
   FAD + stearoyl-coa (n-c18:0coa) → FADH2 + trans-octadec-2-enoyl-coa  (mitochondrion)
   Genes: Acadm or Acadl or Acadvl or Acad9

209. Beta oxidation fatty acid (FAOXC181_9Em)
   h2o + CoA + NAD+ + FAD + trans-octadec-2-enoyl-coa → acetyl-coa + H+ + NADH + FADH2 + 7e-hexadecenoyl coenzyme a  (mitochondrion)
   Genes: (Acadl or Acadvl) and Hadha and Hadhb

210. Beta oxidation fatty acid (FAOXC161_7Em)
   h2o + CoA + NAD+ + FAD + 7e-hexadecenoyl coenzyme a → acetyl-coa + H+ + NADH + FADH2 + (5E)-tetradecenoyl-CoA  (mitochondrion)
   Genes: (Acadvl or Acadl) and Hadha and Hadhb

211. Beta oxidation fatty acid (FAOXC141_5Em)
   h2o + CoA + NAD+ + FAD + (5E)-tetradecenoyl-CoA → acetyl-coa + H+ + NADH + FADH2 + (3e)c12:1 fatty acyl-coa, derived from c18:1  (mitochondrion)
   Genes: Acadl and Hadha and Hadhb

212. Beta oxidation fatty acid (FAOXC121_3Em)
   h2o + CoA + NAD+ + (3e)c12:1 fatty acyl-coa, derived from c18:1 → acetyl-coa + H+ + NADH + decanoyl-coa (n-c10:0coa)  (mitochondrion)
   Genes: (Eci1 or LOC100773350 or Eci2) and Hadha and Hadhb

213. mitochondrial acyl-CoA thioesterase (C18:0) (RE0344M), EC 3.1.2.2
   h2o + stearoyl-coa (n-c18:0coa) → CoA + H+ + octadecanoate (n-c18:0)  (mitochondrion)
   Genes: Acot7 or Acot12 or Acot9 or Acot13

214. acyl-CoA dehydrogenase (n-C20:0) (HMR_3111)
   FAD + arachidyl coenzyme a → FADH2 + trans-2-icosenoyl-CoA(4-)  (mitochondrion)
   Genes: Acadm or Acadl or Acadvl or Acad9

215. 3-hydroxyacyl-CoA dehydratase (n-C20:0) (HMR_3112)
   h2o + trans-2-icosenoyl-CoA(4-) ⇌ 3-hydroxyeicosanoyl-coa (4-)  (mitochondrion)
   Genes: Hadha

216. 3-hydroxyacyl-CoA dehydrogenase (n-C20:0) (HMR_3113)
   NAD+ + 3-hydroxyeicosanoyl-coa (4-) → H+ + NADH + 3-oxoicosanoyl-coa(4-)  (mitochondrion)
   Genes: Hadha or Hadh

217. acetyl-CoA C-acyltransferase (n-C20:0) (HMR_3114)
   CoA + 3-oxoicosanoyl-coa(4-) → acetyl-coa + stearoyl-coa (n-c18:0coa)  (mitochondrion)
   Genes: Acaa2 or Hadhb

218. RE0577 (RE0577M)
   h2o + arachidyl coenzyme a ⇌ CoA + H+ + arachidate  (mitochondrion)
   Genes: LOC100772859 or Acot7

219. Palmitoyl Coenzyme A:L-Carnitine O-Palmitoyltransferase (r0446)
   2 H+ + l-carnitine + hexadec-2-enoyl-CoA ⇌ CoA + L-Palmitoylcarnitine  (mitochondrion)
   Genes: Cpt1a or Cpt2

220. Production of Dodecanoylcarnitine (C120CPT1)
   l-carnitine + dodecanoyl-coa (n-c12:0coa) ⇌ CoA + Lauroylcarnitine  (cytosol)
   Genes: Cpt1a or Cpt1b or Cpt1c

221. Carnitine O-Palmitoyltransferase (HMR_2602)
   CoA + Lauroylcarnitine ⇌ l-carnitine + dodecanoyl-coa (n-c12:0coa)  (cytosol)
   Genes: Cpt1a or Cpt1c or Cpt1b

222. production of Palmitoylcarnitine (C160CPT1), EC 2.3.1.21
   l-carnitine + palmitoyl-coa (n-c16:0coa) ⇌ CoA + L-Palmitoylcarnitine  (cytosol)
   Genes: Cpt1c or Cpt1b or Cpt1a

223. C160 transport into the mitochondria (C160CRNt)
   L-Palmitoylcarnitine [cytosol] → L-Palmitoylcarnitine [mitochondrion]
   Genes: Slc25a20

224. Palmitoyl-CoA:L-carnitine O-palmitoyltransferase Fatty acid metabolism EC:2.3.1.21 (C161CPT1)
   l-carnitine + hexadec-2-enoyl-CoA ⇌ CoA + Hexadecenoyl carnitine  (cytosol)
   Genes: Cpt1c or Cpt1b or Cpt1a

225. C161 transport into the mitochondria (C161CRNt)
   Hexadecenoyl carnitine [cytosol] → Hexadecenoyl carnitine [mitochondrion]
   Genes: Slc25a20

226. transport of Hexadecenoyl-CoA into mitochondrial matrix (C161CPT2)
   CoA + Hexadecenoyl carnitine → l-carnitine + hexadec-2-enoyl-CoA  (mitochondrion)
   Genes: Cpt2

227. acyl-CoA dehydrogenase (n-9,C16:1) (ACOAD161n9m)
   FAD + hexadec-2-enoyl-CoA ⇌ FADH2 + trans,cis-hexadeca-2,9-dienoyl coenzyme a  (mitochondrion)
   Genes: Acadm or Acadl or Acadvl or Acad9

228. 3-hydroxyacyl-CoA dehydratase (n-9,C16:1) (3HAD161n9m)
   h2o + trans,cis-hexadeca-2,9-dienoyl coenzyme a ⇌ (S)-3-hydroxy-(9Z)-hexadecenoyl-CoA  (mitochondrion)
   Genes: Echs1 or Hadha or Ehhadh

229. 3-hydroxyacyl-CoA dehydrogenase (n-9,C16:1) (3HDH161n9m)
   NAD+ + (S)-3-hydroxy-(9Z)-hexadecenoyl-CoA ⇌ H+ + NADH + 3-ketopalmitoleoyl-CoA  (mitochondrion)
   Genes: Hadha or Ehhadh or Hadh or Hsd17b10 or Hadhb

230. mitochondrial acyl-CoA thioesterase (C16:1) (ACOATE161m)
   h2o + hexadec-2-enoyl-CoA → CoA + H+ + hexadecenoate (n-c16:1)  (mitochondrion)
   Genes: Acot7 or Acot9 or Acot13 or Them4 or Them5 or Acot11

231. Long-Chain-Fatty-Acid- Coenzyme A Ligase (RE2912M)
   CoA + atp c10h12n5o13p3 + hexadecenoate (n-c16:1) → amp c10h12n5o7p + diphosphate + hexadec-2-enoyl-CoA  (mitochondrion)
   Genes: Acsl3

232. Beta oxidation fatty acid (FAOXC1611402m)
   h2o + CoA + NAD+ + hexadec-2-enoyl-CoA → acetyl-coa + H+ + NADH + tetradecanoyl-coa (n-c14:0coa)  (mitochondrion)
   Genes: Hadha and Hadhb

233. carnitine O-palmitoyltransferase (C161CPT12)
   l-carnitine + trans-hexadec-2-enoyl-coa ⇌ CoA + trans-hexadec-2-enoyl carnitine  (cytosol)
   Genes: Cpt1c or Cpt1b or Cpt1a

234. C161 transport into the mitochondria (C161CRN2t)
   trans-hexadec-2-enoyl carnitine [cytosol] → trans-hexadec-2-enoyl carnitine [mitochondrion]
   Genes: Slc25a20

235. Carnitine O-Palmitoyltransferase (HMR_2633)
   l-carnitine + 7z-hexadecenoyl coenzyme a ⇌ CoA + trans-hexadec-2-enoyl carnitine  (cytosol)
   Genes: Cpt1a or Cpt1c or Cpt1b

236. production of stearoylcarnitine (C180CPT1)
   l-carnitine + stearoyl-coa (n-c18:0coa) ⇌ CoA + stearoylcarnitine  (cytosol)
   Genes: Cpt1c or Cpt1b or Cpt1a

237. C180 transport into the mitochondria (C180CRNt)
   stearoylcarnitine [cytosol] → stearoylcarnitine [mitochondrion]
   Genes: Slc25a20

238. carnitine O-stearoyl transferase (C180CPT2)
   CoA + stearoylcarnitine → l-carnitine + stearoyl-coa (n-c18:0coa)  (mitochondrion)
   Genes: Cpt2

239. transport of Octadecenoyl-CoA into mitochondrial matrix (C181CPT1)
   l-carnitine + octadecenoyl-coa (n-c18:1coa) ⇌ CoA + octadecenoyl carnitine  (cytosol)
   Genes: Cpt1c or Cpt1b or Cpt1a

240. C181 transport into the mitochondria (C181CRNt)
   octadecenoyl carnitine [cytosol] → octadecenoyl carnitine [mitochondrion]
   Genes: Slc25a20

241. Carnitine O-Palmitoyltransferase (HMR_2657)
   l-carnitine + 13z-octadecenoyl coenzyme a ⇌ CoA + octadecenoyl carnitine  (cytosol)
   Genes: Cpt1a or Cpt1c or Cpt1b

242. carnitine C20:4 transferase (C204CPT1)
   c20:4-coa + l-carnitine ⇌ CoA + c20:4 carnitine  (cytosol)
   Genes: Cpt1c or Cpt1b or Cpt1a

243. arachidonic acid transport into the mitochondria (C204CRNt)
   c20:4 carnitine [cytosol] → c20:4 carnitine [mitochondrion]
   Genes: Slc25a20

244. arachidonic acid transport into the mitochondria (C204CPT2)
   CoA + c20:4 carnitine → c20:4-coa + l-carnitine  (mitochondrion)
   Genes: Cpt2

245. acyl-CoA dehydrogenase (n-6,C20:4) (ACOAD204n6m)
   FAD + c20:4-coa → FADH2 + 2-trans-cis,cis,cis,cis-4,8,11,14-eicosapentaenoyl-coa  (mitochondrion)
   Genes: Acadvl

246. 3-hydroxyacyl-CoA dehydratase (n-6,C20:4) (3HAD204n6m)
   h2o + 2-trans-cis,cis,cis,cis-4,8,11,14-eicosapentaenoyl-coa ⇌ (S)-3-hyroxy-(5Z,8Z,11Z,14Z)-eicosatetraenoyl-CoA  (mitochondrion)
   Genes: Hadha

247. 3-hydroxyacyl-CoA dehydrogenase (n-6,C20:4) (3HDH204n6m)
   NAD+ + (S)-3-hyroxy-(5Z,8Z,11Z,14Z)-eicosatetraenoyl-CoA → H+ + NADH + 3-oxo-(5Z,8Z,11Z,14Z)-eicosatetraenoyl-CoA  (mitochondrion)
   Genes: Hadha

248. acetyl-CoA C-acyltransferase (n-6,C20:4) (ACACT204n6m)
   CoA + 3-oxo-(5Z,8Z,11Z,14Z)-eicosatetraenoyl-CoA → acetyl-coa + (3Z,6Z,9Z,12Z)-octadecatetraenoyl-CoA  (mitochondrion)
   Genes: Acaa2 or Hadhb

249. Dodecenoyl-CoA isomerase (n-3,C18:4) (DDCI184n6m)
   (2Z,6Z,9Z,12Z)-octadecatetraenoyl-CoA ⇌ (3Z,6Z,9Z,12Z)-octadecatetraenoyl-CoA  (mitochondrion)
   Genes: Eci2 or Eci1

250. Beta oxidation of long chain fatty acid (FAOXC184_3Z_6Z_9Z_12Zm)
   h2o + CoA + NAD+ + (3Z,6Z,9Z,12Z)-octadecatetraenoyl-CoA → acetyl-coa + H+ + NADH + 4z,7z,10z-hexadecatrienoyl coenzyme a  (mitochondrion)
   Genes: (Acadl or Acadvl) and Hadha and Hadhb

251. Beta Oxidation of Long Chain Fatty Acid (FAOXC204)
   9 h2o + 9 CoA + 9 NAD+ + 5 FAD + c20:4-coa → 10 acetyl-coa + 9 H+ + 9 NADH + 5 FADH2  (mitochondrion)
   Genes: Acads or Acads or Acadm or Acadm

252. Beta oxidation of long chain fatty acid (FAOXC204_5Z_8Z_11Z_14Zm)
   h2o + CoA + NAD+ + FAD + c20:4-coa → acetyl-coa + H+ + NADH + FADH2 + (3Z,6Z,9Z,12Z)-octadecatetraenoyl-CoA  (mitochondrion)
   Genes: (Acadvl or Acadl) and Hadha and Hadhb

253. Acyl Coenzyme A Oxidase (RE2985M)
   o2 + c20:4-coa → hydrogen peroxide + 2-trans-cis,cis,cis,cis-4,8,11,14-eicosapentaenoyl coenzyme a  (mitochondrion)
   Genes: Acox1

254. 2, 4-Dienoyl Coenzyme A Reductase (NADPH) (HMR_3446)
   H+ + NADPH + 2-trans-cis,cis,cis,cis-4,8,11,14-eicosapentaenoyl coenzyme a → NADP+ + trans-3-cis-8,11,14-eicosatetraenoyl coenzyme a  (mitochondrion)
   Genes: Decr1 or Decr2

255. Dodecenoyl Coenzyme A Isomerase (HMR_3447)
   trans-3-cis-8,11,14-eicosatetraenoyl coenzyme a → (2E,8Z,11Z,14Z)-icosatetraenoyl-CoA(4-)  (mitochondrion)
   Genes: Ech1 or Eci1 or Eci2

256. 3-hydroxyacyl-CoA dehydratase (n-6,C20:3) (HMR_3449)
   h2o + (2E,8Z,11Z,14Z)-icosatetraenoyl-CoA(4-) ⇌ 3(s)-hydroxy-dihomo-gama-linolenoyl coenzyme a  (mitochondrion)
   Genes: Hadha

257. 3-hydroxyacyl-CoA dehydrogenase (n-6,C20:3) (HMR_3450)
   NAD+ + 3(s)-hydroxy-dihomo-gama-linolenoyl coenzyme a → H+ + NADH + 3-oxo-dihomo-gama-linolenoyl-coa  (mitochondrion)
   Genes: Hadha

258. acetyl-CoA C-acyltransferase (n-6,C20:3) (HMR_3451)
   CoA + 3-oxo-dihomo-gama-linolenoyl-coa → acetyl-coa + gamma-linolenoyl-coa  (mitochondrion)
   Genes: Acaa2 or Hadhb

259. acyl-CoA dehydrogenase (n-6,C18:3) (ACOAD183n6m)
   FAD + gamma-linolenoyl-coa → FADH2 + (2Z,6Z,9Z,12Z)-octadecatetraenoyl-CoA  (mitochondrion)
   Genes: Acadl or Acadvl or Acad9

260. 3-hydroxyacyl-CoA dehydratase (n-6,C18:3) (3HAD183n6m)
   h2o + (2Z,6Z,9Z,12Z)-octadecatetraenoyl-CoA ⇌ (S)-3-hydroxy-(6Z,9Z,12Z,15Z)-ocatadecatetraenoyl-CoA  (mitochondrion)
   Genes: Hadha

261. 3-hydroxyacyl-CoA dehydratase (n-3,C18:4) (3HAD184n3m)
   h2o + (2Z,6Z,9Z,12Z,15Z)-octadecapentenoyl-CoA ⇌ (S)-3-hydroxy-(6Z,9Z,12Z,15Z)-ocatadecatetraenoyl-CoA  (mitochondrion)
   Genes: Hadha

262. 3-hydroxyacyl-CoA dehydrogenase (n-6,C18:3) (HMR_3454)
   NAD+ + (S)-3-hydroxy-(6Z,9Z,12Z,15Z)-ocatadecatetraenoyl-CoA → H+ + NADH + 3-oxo-(6Z,9Z,12Z,15Z)-ocatadecatetraenoyl-CoA  (mitochondrion)
   Genes: Hadha

263. Fatty Acid Beta Oxidation (C18:4->C16:3), Mitochondrial (FAOXC184C163m)
   h2o + CoA + NAD+ + (2Z,6Z,9Z,12Z)-octadecatetraenoyl-CoA → acetyl-coa + H+ + NADH + 4,7,10-hexadecatrienoyl coenzyme a  (mitochondrion)
   Genes: Hadha and Hadhb

264. Fatty Acid Beta Oxidation (C16:3->C16:4), Mitochondrial (FAOXC163C164Gm)
   FAD + 4,7,10-hexadecatrienoyl coenzyme a → FADH2 + (2Z,4Z,7Z,10Z)-hexadecatetraenoyl-CoA  (mitochondrion)
   Genes: Acadvl or Acadl

265. Beta oxidation of long chain fatty acid (FAOXC183_6Z_9Z_12Zm)
   h2o + CoA + NAD+ + FAD + gamma-linolenoyl-coa → acetyl-coa + H+ + NADH + FADH2 + 4z,7z,10z-hexadecatrienoyl coenzyme a  (mitochondrion)
   Genes: (Acadl or Acadvl) and Hadha and Hadhb

266. Beta Oxidation of Fatty Acid (FAOXC183806m)
   5 h2o + 5 CoA + 5 NAD+ + 2 o2 + gamma-linolenoyl-coa → 5 acetyl-coa + 5 H+ + 5 NADH + 2 hydrogen peroxide + octanoyl-coa (n-c8:0coa)  (mitochondrion)
   Genes: Acadm or Acads

267. Fatty Acid Beta Oxidation (C18:3->C16:3), Mitochondrial (FAOXC183C163Gm)
   h2o + CoA + NAD+ + FAD + gamma-linolenoyl-coa → acetyl-coa + H+ + NADH + FADH2 + 4,7,10-hexadecatrienoyl coenzyme a  (mitochondrion)
   Genes: (Acadl or Acadvl) and Hadha and Hadhb

268. Medium-Chain Acyl Coenzyme A Dehydrogenase (HMR_3452)
   FAD + gamma-linolenoyl-coa → FADH2 + 2e,6z,9z,12z-octadecatetraenoyl coenzyme a  (mitochondrion)
   Genes: Acadvl or Acadl or Acadm or Acad9

269. Enoyl Coenzyme A Hydratase (HMR_3453)
   h2o + 2e,6z,9z,12z-octadecatetraenoyl coenzyme a → (S)-3-hydroxy-(6Z,9Z,12Z,15Z)-ocatadecatetraenoyl-CoA  (mitochondrion)
   Genes: Hadha or Echs1

270. carnitine C22:6 transferase (C226CPT1)
   cervonyl coenzyme a + l-carnitine ⇌ CoA + cervonyl carnitine  (cytosol)
   Genes: Cpt1c or Cpt1b or Cpt1a

271. C226 transport into the mitochondria (C226CRNt)
   cervonyl carnitine [cytosol] → cervonyl carnitine [mitochondrion]
   Genes: Slc25a20

272. C226 transport into the mitochondria (C226CPT2)
   CoA + cervonyl carnitine → l-carnitine + cervonyl coenzyme a  (mitochondrion)
   Genes: Cpt2

273. acyl-CoA dehydrogenase (n-3,C22:6) (ACOAD226n3m)
   FAD + cervonyl coenzyme a → FADH2 + (2E,4Z,7Z,10Z,13Z,16Z,19Z)-docosaheptaenoyl-coenzyme A  (mitochondrion)
   Genes: Acadvl

274. 3-hydroxyacyl-CoA dehydratase (n-3,C22:6) (3HAD226n3m)
   h2o + (2E,4Z,7Z,10Z,13Z,16Z,19Z)-docosaheptaenoyl-coenzyme A ⇌ 3(s)-hydroxy-docosa-7,10,13,16-all-cis-tetraenoyl-coa  (mitochondrion)
   Genes: Hadha

275. 3-hydroxyacyl-CoA dehydrogenase (n-3,C22:6) (3HDH226n3m)
   NAD+ + 3(s)-hydroxy-docosa-7,10,13,16-all-cis-tetraenoyl-coa → H+ + NADH + (7Z,10Z,13Z,16Z)-3-oxodocosatetraenoyl-CoA(4-)  (mitochondrion)
   Genes: Hadha

276. acetyl-CoA C-acyltransferase (n-3,C22:6) (ACACT226n3m)
   CoA + (7Z,10Z,13Z,16Z)-3-oxodocosatetraenoyl-CoA(4-) → acetyl-coa + timnodonyl coenzyme a  (mitochondrion)
   Genes: Acaa2 or Hadhb

277. acyl-CoA dehydrogenase (n-3,C20:5) (ACOAD205n3m)
   FAD + timnodonyl coenzyme a → FADH2 + (2Z,5Z,8Z,11Z,14Z,17Z)-eicosahexaenoyl-CoA  (mitochondrion)
   Genes: Acadvl

278. 3-hydroxyacyl-CoA dehydratase (n-3,C20:5) (3HAD205n3m)
   h2o + (2Z,5Z,8Z,11Z,14Z,17Z)-eicosahexaenoyl-CoA ⇌ (S)-3-hyroxy-(5Z,8Z,11Z,14Z,17Z)-eicosapentaenoyl-CoA  (mitochondrion)
   Genes: Hadha

279. 3-hydroxyacyl-CoA dehydrogenase (n-3,C20:5) (3HDH205n3m)
   NAD+ + (S)-3-hyroxy-(5Z,8Z,11Z,14Z,17Z)-eicosapentaenoyl-CoA → H+ + NADH + 3-oxo-(5Z,8Z,11Z,14Z,17Z)-eicosapentaenoyl-CoA  (mitochondrion)
   Genes: Hadha

280. acetyl-CoA C-acyltransferase (n-3,C20:5) (ACACT205n3m)
   CoA + 3-oxo-(5Z,8Z,11Z,14Z,17Z)-eicosapentaenoyl-CoA → acetyl-coa + (3z,6z,9z,12z,15z)-octadecapentaenoyl-coa (c18:5 fatty acyl-coa, derived from c20:5)  (mitochondrion)
   Genes: Acaa2 or Hadhb

281. Dodecenoyl-CoA isomerase (n-3,C18:5) (DDCI185n3m)
   (2Z,6Z,9Z,12Z,15Z)-octadecapentenoyl-CoA ⇌ (3z,6z,9z,12z,15z)-octadecapentaenoyl-coa (c18:5 fatty acyl-coa, derived from c20:5)  (mitochondrion)
   Genes: Eci2 or Eci1

282. Beta Oxidation of Fatty Acid (FAOXC2051843m)
   h2o + CoA + NAD+ + timnodonyl coenzyme a → acetyl-coa + H+ + NADH + stearidonyl coenzyme a  (mitochondrion)
   Genes: Acadm or Acads

283. acyl-CoA dehydrogenase (n-3,C18:4) (ACOAD184n3m)
   FAD + stearidonyl coenzyme a → FADH2 + (2Z,6Z,9Z,12Z,15Z)-octadecapentenoyl-CoA  (mitochondrion)
   Genes: Acadl or Acadvl or Acad9

284. Fatty Acid Beta Oxidation (C18:4->C16:4), Mitochondrial (FAOXC184_6Z_9Z_12Z_15Zm)
   h2o + CoA + NAD+ + FAD + stearidonyl coenzyme a → acetyl-coa + H+ + NADH + FADH2 + (4Z,7Z,10Z,13Z)-hexadecatetraenoyl-CoA  (mitochondrion)
   Genes: (Acadl or Acadvl) and Hadha and Hadhb

285. Beta Oxidation of Fatty Acid (FAOXC18480m)
   5 h2o + 5 CoA + 5 NAD+ + FAD + stearidonyl coenzyme a → 5 acetyl-coa + 5 H+ + 5 NADH + FADH2 + octanoyl-coa (n-c8:0coa)  (mitochondrion)
   Genes: Acadm or Acads

286. Enoyl Coenzyme A Hydratase (HMR_9719)
   8 h2o + 8 CoA + 8 NAD+ + 4 FAD + stearidonyl coenzyme a → 9 acetyl-coa + 8 H+ + 8 NADH + 4 FADH2  (mitochondrion)
   Genes: Hsd17b10 or Acadvl or Acadl or Acadm or Echs1 or Hadhb or Acaa2 or Acad9

287. Enoyl Coenzyme A Hydratase (HMR_3428)
   9 h2o + 9 CoA + 9 NAD+ + 4 FAD + timnodonyl coenzyme a → 10 acetyl-coa + 9 H+ + 9 NADH + 4 FADH2  (mitochondrion)
   Genes: Hsd17b10 or Acadvl or Acadl or Acadm or Echs1 or Hadhb or Acaa2 or Acad9

288. acyl-coenzyme A thioesterase (n-C22:6CoA) (ACOATE226m)
   h2o + cervonyl coenzyme a → CoA + H+ + cervonic acid, c22:6 n-3  (mitochondrion)
   Genes: Acot7 or Acot11 or Acot13 or Acot12 or Them4

289. Beta Oxidation of Long Chain Fatty Acid (FAOXC226)
   10 h2o + 10 CoA + 10 NAD+ + 4 FAD + cervonyl coenzyme a → 11 acetyl-coa + 10 H+ + 10 NADH + 4 FADH2  (mitochondrion)
   Genes: Acads or Acadm

290. Fatty Acid Beta Oxidation (C22:6->C22:7), Mitochondrial (FAOXC226C227m)
   FAD + cervonyl coenzyme a → FADH2 + 2,4,7,10,13,16,19-docosaheptenoyl coenzyme a  (mitochondrion)
   Genes: Acadvl

291. Fatty Acid Beta Oxidation (C22:7->C22:6), Mitochondrial (FAOXC227C226m)
   H+ + NADPH + 2,4,7,10,13,16,19-docosaheptenoyl coenzyme a → NADP+ + 3,7,10,13,16,19-docosahexenoyl coenzyme a  (mitochondrion)
   Genes: Decr1

292. Isomerization (C22:6), Mitochondrial (FAOXC226m)
   3,7,10,13,16,19-docosahexenoyl coenzyme a → (2E,7Z,10Z,13Z,16Z,19Z)-docosahexaenoyl-coenzyme A  (mitochondrion)
   Genes: Eci1

293. Fatty Acid Beta Oxidation (C22:6->C20:5), Mitochondrial (FAOXC226C205m)
   h2o + CoA + NAD+ + (2E,7Z,10Z,13Z,16Z,19Z)-docosahexaenoyl-coenzyme A → acetyl-coa + H+ + NADH + (5Z,8Z,11Z,14Z,17Z)-icosapentaenoyl-CoA(4-)  (mitochondrion)
   Genes: Acadvl and Hadha and Hadhb

294. Hydrolysis of 5, 8, 11, 14, 17-Eicosapentenoylcoa to 5, 8, 11, 14, 17-Eicosapentenoic Acid (5EIPENCm)
   h2o + (5Z,8Z,11Z,14Z,17Z)-icosapentaenoyl-CoA(4-) → CoA + H+ + 5,8,11,14,17-eicosapentenoic acid  (mitochondrion)
   Genes: LOC100753522 or Acot7 or LOC100761464 or Acot13

295. Fatty Acid Beta Oxidation (C20:5->C18:5), Mitochondrial (FAOXC205C185m)
   h2o + CoA + NAD+ + FAD + (5Z,8Z,11Z,14Z,17Z)-icosapentaenoyl-CoA(4-) → acetyl-coa + H+ + NADH + FADH2 + (3z,6z,9z,12z,15z)-octadecapentaenoyl-coa (c18:5 fatty acyl-coa, derived from c20:5)  (mitochondrion)
   Genes: Acadvl and Hadha and Hadhb

296. carnitine O-palmitoyltransferase (CLPNDCPT1)
   l-carnitine + clupanodonyl coa ⇌ CoA + clupanodonyl carnitine  (cytosol)
   Genes: Cpt1c or Cpt1b or Cpt1a

297. transport into the mitochondria (carnitine) (CLPNDCRNt)
   clupanodonyl carnitine [cytosol] → clupanodonyl carnitine [mitochondrion]
   Genes: Slc25a20

298. carnitine transferase (CLPNDCPT2)
   CoA + clupanodonyl carnitine → l-carnitine + clupanodonyl coa  (mitochondrion)
   Genes: Cpt2

299. acyl-CoA dehydrogenase (n-3,C22:5) (ACOAD2251n3m)
   FAD + clupanodonyl coa → FADH2 + 2-trans-7,10,13,16,19-all-cis-docosahexaenoyl-coa  (mitochondrion)
   Genes: Acadvl

300. 3-hydroxyacyl-CoA dehydratase (n-3,C22:5) (3HAD2251n3m)
   h2o + 2-trans-7,10,13,16,19-all-cis-docosahexaenoyl-coa ⇌ 3(s)-hydroxy-docosa-7,10,13,16,19-all-cis-pentaenoyl-coa  (mitochondrion)
   Genes: Hadha

301. 3-hydroxyacyl-CoA dehydrogenase (n-3,C22:5) (3HDH2251n3m)
   NAD+ + 3(s)-hydroxy-docosa-7,10,13,16,19-all-cis-pentaenoyl-coa → H+ + NADH + 3-oxo-docosa-7,10,13,16,19-all-cis-pentaenoyl-coa  (mitochondrion)
   Genes: Hadha

302. acetyl-CoA C-acyltransferase (n-3,C22:5) (ACACT2251n3m)
   CoA + 3-oxo-docosa-7,10,13,16,19-all-cis-pentaenoyl-coa → acetyl-coa + timnodonyl coenzyme a  (mitochondrion)
   Genes: Acaa2 or Hadhb

303. Enoyl Coenzyme A Hydratase (HMR_3429)
   10 h2o + 10 CoA + 10 NAD+ + 5 FAD + clupanodonyl coa → 11 acetyl-coa + 10 H+ + 10 NADH + 5 FADH2  (mitochondrion)
   Genes: Hsd17b10 or Acadvl or Acadl or Acadm or Echs1 or Hadhb or Acaa2 or Acad9

304. carnitine O-palmitoyltransferase (DLNLCGCPT1)
   l-carnitine + dihomo-gamma-linolenyl coenzyme a ⇌ CoA + O-dihomo-gamma-linolenyl-L-carnitine  (cytosol)
   Genes: Cpt1c or Cpt1b or Cpt1a

305. transport into the mitochondria (carnitine) (DLNLCGCRNt)
   O-dihomo-gamma-linolenyl-L-carnitine [cytosol] → O-dihomo-gamma-linolenyl-L-carnitine [mitochondrion]
   Genes: Slc25a20

306. carnitine fatty-acyl transferase (Dihomo-gamma-linolenyl carnitine) (DLNLCGCPT2)
   CoA + O-dihomo-gamma-linolenyl-L-carnitine → l-carnitine + dihomo-gamma-linolenyl coenzyme a  (mitochondrion)
   Genes: Cpt2

307. Beta oxidation of fatty acid (FAOXC2031836m)
   h2o + CoA + NAD+ + FAD + dihomo-gamma-linolenyl coenzyme a → acetyl-coa + H+ + NADH + FADH2 + gamma-linolenoyl-coa  (mitochondrion)
   Genes: (Acadvl or Acadl) and Hadha and Hadhb

308. acyl-CoA dehydrogenase (n-6,C20:3) (HMR_3448)
   FAD + dihomo-gamma-linolenyl coenzyme a → FADH2 + (2E,8Z,11Z,14Z)-icosatetraenoyl-CoA(4-)  (mitochondrion)
   Genes: Acadl or Acadvl or Acad9

309. carnitine O-palmitoyltransferase (DMNONCOACRNCPT1)
   l-carnitine + 4,8 dimethylnonanoyl-coa ⇌ CoA + 4,8 dimethylnonanoyl carnitine  (cytosol)
   Genes: Cpt1c or Cpt1b or Cpt1a

310. 4,8 dimethylnonanoyl crn transport (DMNONCRNt)
   4,8 dimethylnonanoyl carnitine [cytosol] → 4,8 dimethylnonanoyl carnitine [mitochondrion]
   Genes: Slc25a20

311. carnitine fatty-acyl transferase (4,8 dimethylnonanoyl carnitine) (DMNONCRNCPT2)
   CoA + 4,8 dimethylnonanoyl carnitine → l-carnitine + 4,8 dimethylnonanoyl-coa  (mitochondrion)
   Genes: Cpt2

312. alpha-Methylacyl-CoA racemase (dimethyl-nonanoyl-CoA) (AMACRDMNm)
   4,8 dimethylnonanoyl-coa ⇌ 4(s),8-dimethyl-nonanoyl-coa  (mitochondrion)
   Genes: LOC100758278

313. acyl-CoA dehydrogenase (dimethyl-nonanoyl-CoA) (ACOADDMNm)
   FAD + 4(s),8-dimethyl-nonanoyl-coa → FADH2 + 4(r),8-dimethyl-trans-2-nonenoyl coenzyme a  (mitochondrion)
   Genes: Acadl or Acadvl or Acad9

314. 3-hydroxyacyl-CoA dehydratase (dimethyl-nonanoyl-CoA) (3HADDMNm)
   h2o + 4(r),8-dimethyl-trans-2-nonenoyl coenzyme a ⇌ 3(s)-hydroxy-4(r),8-dimethyl-nonanoyl-coa  (mitochondrion)
   Genes: Hadha

315. 3-hydroxyacyl-CoA dehydrogenase (dimethyl-nonanoyl-CoA) (3HDHDMNm)
   NAD+ + 3(s)-hydroxy-4(r),8-dimethyl-nonanoyl-coa → H+ + NADH + 3-oxo-4(r),8-dimethyl-nonanoyl-coa  (mitochondrion)
   Genes: Hadha

316. acetyl-CoA C-acyltransferase (dimethyl-nonanoyl-CoA) (ACACTDMNm)
   CoA + 3-oxo-4(r),8-dimethyl-nonanoyl-coa → acetyl-coa + 2,6 dimethylheptanoyl-coa  (mitochondrion)
   Genes: Acaa2 or Hadhb

317. alpha-Methylacyl-CoA racemase (dimethyl-heptanoyl-CoA) (AMACRDMHPm)
   2,6 dimethylheptanoyl-coa ⇌ 2(s),6-dimethyl-heptanoyl-coa  (mitochondrion)
   Genes: LOC100758278

318. acyl-CoA dehydrogenase (dimethyl-heptanoyl-CoA) (ACOADDMHPm)
   FAD + 2(s),6-dimethyl-heptanoyl-coa → FADH2 + 2,6-dimethyl-trans-2-heptenoyl coenzyme a  (mitochondrion)
   Genes: Acadl or Acadvl or Acad9

319. 3-hydroxyacyl-CoA dehydratase (dimethyl-heptanoyl-CoA) (3HADDMHPm)
   h2o + 2,6-dimethyl-trans-2-heptenoyl coenzyme a ⇌ 3(s)-hydroxy-2(s),6-dimethyl-heptanoyl-coa  (mitochondrion)
   Genes: Hadha

320. 3-hydroxyacyl-CoA dehydrogenase (dimethyl-heptanoyl-CoA) (3HDHDMHPm)
   NAD+ + 3(s)-hydroxy-2(s),6-dimethyl-heptanoyl-coa → H+ + NADH + 3-oxo-(2s)-methylisocapryloyl-coa  (mitochondrion)
   Genes: Hadha

321. acetyl-CoA C-acyltransferase (dimethyl-heptanoyl-CoA) (PCACTDMHPm)
   CoA + 3-oxo-(2s)-methylisocapryloyl-coa → propanoyl-coa + 4-methyl-pentanoyl-coa  (mitochondrion)
   Genes: Scp2 or Scp2d1

322. acyl-CoA dehydrogenase (methyl-pentanoyl-CoA) (ACOADMPm)
   FAD + 4-methyl-pentanoyl-coa → FADH2 + 4-methyl-trans-2-pentenoyl coenzyme a  (mitochondrion)
   Genes: Acadl or Acadvl or Acad9

323. 3-hydroxyacyl-CoA dehydratase (methyl-pentanoyl-CoA) (3HADMPm)
   h2o + 4-methyl-trans-2-pentenoyl coenzyme a ⇌ 3(s)-hydroxy-4-methyl-pentanoyl-coa  (mitochondrion)
   Genes: Hadha

324. 3-hydroxyacyl-CoA dehydrogenase (methyl-pentanoyl-CoA) (3HDHMPm)
   NAD+ + 3(s)-hydroxy-4-methyl-pentanoyl-coa → H+ + NADH + 3-oxo-4-methyl-pentanoyl-coa  (mitochondrion)
   Genes: Hadha

325. acetyl-CoA C-acyltransferase (methyl-pentanoyl-CoA) (ACACTMPm)
   CoA + 3-oxo-4-methyl-pentanoyl-coa → acetyl-coa + isobutyryl-coa  (mitochondrion)
   Genes: Acaa2 or Hadhb

326. RE3186M
   FAD + 4-methyl-pentanoyl coenzyme a ⇌ FADH2 + 4-methyl-trans-2-pentenoyl coenzyme a  (mitochondrion)
   Genes: Acadm or Acadl or Acadsb or Acad11

327. Enoyl Coenzyme A Hydratase (RE3194M)
   h2o + 4-methyl-trans-2-pentenoyl coenzyme a ⇌ 3(s)-hydroxy-4-methyl-pentanoyl coenzyme a  (mitochondrion)
   Genes: Echs1 or Hadha or Ehhadh

328. 3-Hydroxyacyl Coenzyme A Dehydrogenase (RE3179M)
   NAD+ + 3(s)-hydroxy-4-methyl-pentanoyl coenzyme a ⇌ H+ + NADH + 3-oxo-4-methyl-pentanoyl coenzyme a  (mitochondrion)
   Genes: Hadha or Ehhadh or Hadh or Hsd17b10 or Hadhb

329. Acetyl Coenzyme A C-Acyltransferase (RE3190M)
   CoA + 3-oxo-(2s)-methylisocapryloyl coenzyme a ⇌ propanoyl-coa + 4-methyl-pentanoyl coenzyme a  (mitochondrion)
   Genes: Scp2

330. RE3185M
   FAD + 2(s),6-dimethyl-heptanoyl coenzyme a ⇌ FADH2 + 2,6-dimethyl-trans-2-heptenoyl coenzyme a  (mitochondrion)
   Genes: Acadm or Acadl or Acadsb or Acad11

331. Enoyl Coenzyme A Hydratase (RE3193M)
   h2o + 2,6-dimethyl-trans-2-heptenoyl coenzyme a ⇌ 3(s)-hydroxy-2(s),6-dimethyl-heptanoyl coenzyme a  (mitochondrion)
   Genes: Echs1 or Hadha or Ehhadh

332. 3-Hydroxyacyl Coenzyme A Dehydrogenase (RE3178M)
   NAD+ + 3(s)-hydroxy-2(s),6-dimethyl-heptanoyl coenzyme a ⇌ H+ + NADH + 3-oxo-(2s)-methylisocapryloyl coenzyme a  (mitochondrion)
   Genes: Hadha or Ehhadh or Hadh or Hsd17b10 or Hadhb

333. 3-Hydroxyacyl Coenzyme A Dehydrogenase (RE3177M)
   NAD+ + 3(s)-hydroxy-4(r),8-dimethyl-nonanoyl coenzyme a ⇌ H+ + NADH + 3-oxo-4(r),8-dimethyl-nonanoyl-coa  (mitochondrion)
   Genes: Hadha or Ehhadh or Hadh or Hsd17b10 or Hadhb

334. RE3184M
   FAD + 4,8 dimethylnonanoyl-coa ⇌ FADH2 + 4(r),8-dimethyl-trans-2-nonenoyl coenzyme a  (mitochondrion)
   Genes: Acadm or Acadl or Acadsb or Acad11

335. Enoyl Coenzyme A Hydratase (RE3192M)
   h2o + 4(r),8-dimethyl-trans-2-nonenoyl coenzyme a ⇌ 3(s)-hydroxy-4(r),8-dimethyl-nonanoyl coenzyme a  (mitochondrion)
   Genes: Echs1 or Hadha or Ehhadh

336. Beta oxidation of long chain fatty acid (FAOXC11)
   h2o + CoA + NAD+ + FAD + 4,8 dimethylnonanoyl-coa → acetyl-coa + H+ + NADH + FADH2 + 2,6 dimethylheptanoyl-coa  (mitochondrion)
   Genes: Acadm or Acadl or (Acadvl and Hadha and Hadhb and Decr1 and Eci1) or LOC100773350 or Eci2

337. Medium-Chain Acyl Coenzyme A Dehydrogenase (HMR_3522)
   FAD + 4,8 dimethylnonanoyl-coa → 2 H+ + FADH2 + 4(r),8-dimethyl-trans-2-nonenoyl coenzyme a  (mitochondrion)
   Genes: Acadl or Acadm

338. carnitine O-palmitoyltransferase (EICOSTETCPT1)
   l-carnitine + eicosatetranoyl coenzyme a ⇌ CoA + eicosatetranoyl carnitine  (cytosol)
   Genes: Cpt1c or Cpt1b or Cpt1a

339. transport into the mitochondria (carnitine) (EICOSTETCRNt)
   eicosatetranoyl carnitine [cytosol] → eicosatetranoyl carnitine [mitochondrion]
   Genes: Slc25a20

340. carnitine fatty-acyl transferase (eicosatetranoyl carnitine) (EICOSTETCPT2)
   CoA + eicosatetranoyl carnitine → l-carnitine + eicosatetranoyl coenzyme a  (mitochondrion)
   Genes: Cpt2

341. acyl-CoA dehydrogenase (n-3,C20:4) (ACOAD204n3m)
   FAD + eicosatetranoyl coenzyme a → FADH2 + eicosa-2e,8z,11z,14z,17z-pentaenoyl-coa  (mitochondrion)
   Genes: Acadvl

342. 3-hydroxyacyl-CoA dehydratase (n-3,C20:4) (3HAD204n3m)
   h2o + eicosa-2e,8z,11z,14z,17z-pentaenoyl-coa ⇌ 3(s)-hydroxy-all-cis-8,11,14,17-eicosatetraenoyl-coa  (mitochondrion)
   Genes: Hadha

343. 3-hydroxyacyl-CoA dehydrogenase (n-3,C20:4) (3HDH204n3m)
   NAD+ + 3(s)-hydroxy-all-cis-8,11,14,17-eicosatetraenoyl-coa → H+ + NADH + 3-oxo-eicosa-8,11,14,17-all-cis-tetraenoyl-coa  (mitochondrion)
   Genes: Hadha

344. acetyl-CoA C-acyltransferase (n-3,C20:4) (ACACT204n3m)
   CoA + 3-oxo-eicosa-8,11,14,17-all-cis-tetraenoyl-coa → acetyl-coa + stearidonyl coenzyme a  (mitochondrion)
   Genes: Acaa2 or Hadhb

345. Beta Oxidation Fatty Acid (FAOXC204184m)
   h2o + CoA + NAD+ + FAD + eicosatetranoyl coenzyme a → acetyl-coa + H+ + NADH + FADH2 + stearidonyl coenzyme a  (mitochondrion)
   Genes: (Acadvl or Acadl) and Hadha and Hadhb

346. Enoyl Coenzyme A Hydratase (HMR_3427)
   9 h2o + 9 CoA + 9 NAD+ + 5 FAD + eicosatetranoyl coenzyme a → 10 acetyl-coa + 9 H+ + 9 NADH + 5 FADH2  (mitochondrion)
   Genes: Hsd17b10 or Acadvl or Acadl or Acadm or Echs1 or Hadhb or Acaa2 or Acad9

347. Succ->C4Dcc (FAOXC4C4DCc)
   l-carnitine + succinyl coenzyme a ⇌ CoA + succinyl carnitine  (cytosol)
   Genes: Cpt1a or Cpt1b or Cpt1c

348. carnitine O-palmitoyltransferase (HEXCCPT1)
   l-carnitine + hexacosanoyl coa n c260coa c47h82n7o17p3s ⇌ CoA + hexacosanoyl carnitine  (cytosol)
   Genes: Cpt1c or Cpt1b or Cpt1a

349. transport into the mitochondria (carnitine) (HEXCCRNt)
   hexacosanoyl carnitine [cytosol] → hexacosanoyl carnitine [mitochondrion]
   Genes: Slc25a20

350. carnitine transferase (HEXCCPT2)
   CoA + hexacosanoyl carnitine → l-carnitine + hexacosanoyl-coa (n-c26:0coa)  (mitochondrion)
   Genes: Cpt2

351. Carnitine O-Palmitoyltransferase (HMR_2605)
   CoA + tridecanoylcarnitine ⇌ l-carnitine + tridecanoyl coenzyme a  (cytosol)
   Genes: Cpt1a or Cpt1c or Cpt1b

352. Carnitine O-Palmitoyltransferase (HMR_2614)
   l-carnitine + cis-7-tetradecenoyl-CoA ⇌ CoA + tetradecenoylcarnitine(7)  (cytosol)
   Genes: Cpt1a or Cpt1c or Cpt1b

353. Carnitine O-Palmitoyltransferase (HMR_2620)
   l-carnitine + (5Z)-tetradecenoyl-CoA(4-) ⇌ CoA + tetradecenoylcarnitine(9)  (cytosol)
   Genes: Cpt1a or Cpt1c or Cpt1b

354. Carnitine O-Palmitoyltransferase (HMR_2660)
   CoA + Vaccenyl carnitine ⇌ l-carnitine + cis-vaccenoyl CoA  (cytosol)
   Genes: Cpt1a or Cpt1c or Cpt1b

355. Carnitine O-Palmitoyltransferase (HMR_2669)
   l-carnitine + (7Z)-octadecenoyl-CoA ⇌ CoA + octadecenoylcarnitine(11)  (cytosol)
   Genes: Cpt1a or Cpt1c or Cpt1b

356. Carnitine O-Palmitoyltransferase (HMR_2675)
   CoA + nonadecanoylcarnitine ⇌ l-carnitine + nonadecanoyl coenzyme a  (cytosol)
   Genes: Cpt1a or Cpt1c or Cpt1b

357. Long-Chain-Fatty-Acid Coenzyme A Ligase (HMR_0279)
   atp c10h12n5o13p3 + CoA + nonadecanoic acid ⇌ amp c10h12n5o7p + diphosphate + nonadecanoyl coenzyme a  (cytosol)
   Genes: Acsl4 or Acsbg1 or Acsl3 or Acsbg2 or Slc27a2 or Acsl1 or Acsl6 or Acsl5

358. Palmitoyl Coenzyme A Hydrolase (HMR_0280)
   h2o + nonadecanoyl coenzyme a → H+ + CoA + nonadecanoic acid  (cytosol)
   Genes: LOC100753222 or LOC100753824 or Acot7 or Baat or LOC100756541 or Them5 or Them4 or LOC100772859 or LOC100773433 or LOC118238884

359. Very-Long-Chain 3-Oxoacyl Coenzyme A Synthase (HMR_2263)
   H+ + malonyl coa c24h33n7o19p3s + nonadecanoyl coenzyme a → co2 + CoA + 3-oxoheneicosanoyl coenzyme a  (cytosol)
   Genes: Elovl5 or Elovl1 or Elovl4 or Elovl3 or Elovl7 or LOC100763438 or Elovl2

360. Very-Long-Chain 3-Oxoacyl Coenzyme A Reductase (HMR_2264)
   H+ + NADPH + 3-oxoheneicosanoyl coenzyme a → NADP+ + 3-hydroxyheneicosanoyl coenzyme a  (cytosol)
   Genes: Hsd17b12

361. Very-Long-Chain (3R)-3-Hydroxyacyl Coenzyme A Dehydratase (HMR_2265)
   3-hydroxyheneicosanoyl coenzyme a → h2o + (2e)-heneicosenoyl coenzyme a  (cytosol)
   Genes: Hacd3 or Higd2a or Hacd1 or Hacd4 or Hacd2

362. Very-Long-Chain Enoyl Coenzyme A Reductase (HMR_2266)
   H+ + NADPH + (2e)-heneicosenoyl coenzyme a → NADP+ + heneicosanoyl coenzyme a  (cytosol)
   Genes: Tecr or Tecrl

363. Long-Chain-Fatty-Acid Coenzyme A Ligase (HMR_0309)
   atp c10h12n5o13p3 + CoA + heneicosanoic acid ⇌ amp c10h12n5o7p + diphosphate + heneicosanoyl coenzyme a  (cytosol)
   Genes: Acsl4 or Acsbg1 or Acsl3 or Acsbg2 or Slc27a2 or Acsl1 or Acsl6 or Acsl5

364. Palmitoyl Coenzyme A Hydrolase (HMR_0310)
   h2o + heneicosanoyl coenzyme a → H+ + CoA + heneicosanoic acid  (cytosol)
   Genes: LOC100753222 or LOC100753824 or Acot7 or Baat or LOC100756541 or Them5 or Them4 or LOC100772859 or LOC100773433 or LOC118238884

365. Carnitine O-Palmitoyltransferase (HMR_2699)
   CoA + heneicosanoylcarnitine ⇌ l-carnitine + heneicosanoyl coenzyme a  (cytosol)
   Genes: Cpt1a or Cpt1c or Cpt1b

366. Carnitine O-Palmitoyltransferase (HMR_2681)
   l-carnitine + 13z-eicosenoyl coenzyme a ⇌ CoA + eicosenoylcarnitine(7)  (cytosol)
   Genes: Cpt1a or Cpt1c or Cpt1b

367. Carnitine O-Palmitoyltransferase (HMR_2684)
   l-carnitine + 11-cis-eicosenoyl-coa ⇌ CoA + eicosenoylcarnitine(9)  (cytosol)
   Genes: Cpt1a or Cpt1c or Cpt1b

368. Carnitine O-Palmitoyltransferase (HMR_2687)
   l-carnitine + 9z-eicosenoyl coenzyme a ⇌ CoA + eicosenoylcarnitine(11)  (cytosol)
   Genes: Cpt1a or Cpt1c or Cpt1b

369. Carnitine O-Palmitoyltransferase (HMR_2690)
   l-carnitine + 8z,11z-eicosadienoyl coenzyme a ⇌ CoA + 8z,11z-eicosadienoylcarnitine  (cytosol)
   Genes: Cpt1a or Cpt1c or Cpt1b

370. Carnitine O-Palmitoyltransferase (HMR_2693)
   l-carnitine + 5z,8z,11z-eicosatrienoyl coenzyme a ⇌ CoA + 5z,8z,11z-eicosatrienoylcarnitine  (cytosol)
   Genes: Cpt1a or Cpt1c or Cpt1b

371. Carnitine O-Palmitoyltransferase (HMR_2702)
   CoA + docosanoylcarnitine ⇌ l-carnitine + docosanoyl coenzyme a  (cytosol)
   Genes: Cpt1a or Cpt1c or Cpt1b

372. Carnitine O-Palmitoyltransferase (HMR_2705)
   l-carnitine + Docosenoyl-CoA ⇌ CoA + docosenoylcarnitine  (cytosol)
   Genes: Cpt1a or Cpt1c or Cpt1b